One subsystem of Results_151012_ethanol_0.25_iMM904_NADcorrected_1127_FTHFLm (tlawrence3/Tasmanian-Devil), a genome-scale metabolic model of Saccharomyces cerevisiae S288C: 11 reactions and 16 genes.
The model file names no subsystems; reactions are grouped by the subsystem or pathway that their identifiers have in BiGG, VMH, KEGG or MetaCyc, so a group may be only a fragment of its pathway.

1. R_G6PDH2
   D Glucose 6 phosphate + Nicotinamide adenine dinucleotide phosphate → 6 phospho D glucono 1 5 lactone + H + Nicotinamide adenine dinucleotide phosphate reduced  (cytosol)
   Genes: ZWF1

2. 6-phosphogluconolactonase, EC 3.1.1.31
   6 phospho D glucono 1 5 lactone + H2O → 6 Phospho D gluconate + H  (cytosol)
   Genes: SOL1 or SOL3 or SOL4 or SOL2

3. Phosphogluconate dehydrogenase, EC 1.1.1.351, 1.1.1.44
   6 Phospho D gluconate + Nicotinamide adenine dinucleotide phosphate → CO2 + Nicotinamide adenine dinucleotide phosphate reduced + D Ribulose 5 phosphate  (cytosol)
   Genes: GND2 or GND1

4. Ribulose 5-phosphate 3-epimerase, EC 5.1.3.1
   D Ribulose 5 phosphate ⇌ D Xylulose 5 phosphate  (cytosol)
   Genes: RPE1

5. Transketolase, EC 2.2.1.1
   alpha D Ribose 5 phosphate + D Xylulose 5 phosphate ⇌ Glyceraldehyde 3 phosphate + Sedoheptulose 7 phosphate  (cytosol)
   Genes: TKL2 or TKL1

6. Transaldolase, EC 2.2.1.2
   Glyceraldehyde 3 phosphate + Sedoheptulose 7 phosphate ⇌ D Erythrose 4 phosphate + D Fructose 6 phosphate  (cytosol)
   Genes: TAL1 or NQM1

7. Sedoheptulose 1,7-bisphosphate D-glyceraldehyde-3-phosphate-lyase, EC 4.1.2, 4.1.2.13
   Sedoheptulose 1 7 bisphosphate ⇌ Dihydroxyacetone_phosphate + D Erythrose 4 phosphate  (cytosol)
   Genes: FBA1

8. Transketolase, EC 2.2.1.1
   D Erythrose 4 phosphate + D Xylulose 5 phosphate ⇌ D Fructose 6 phosphate + Glyceraldehyde 3 phosphate  (cytosol)
   Genes: TKL1 or TKL2

9. Phosphofructokinase (s7p), EC 2.7.1, 2.7.1.11
   ATP + Sedoheptulose 7 phosphate → ADP + H + Sedoheptulose 1 7 bisphosphate  (cytosol)
   Genes: PFK1 and PFK2

10. Ribose-5-phosphate isomerase, EC 5.3.1.6
   alpha D Ribose 5 phosphate ⇌ D Ribulose 5 phosphate  (cytosol)
   Genes: RKI1

11. Glucose 6 phosphate dehydrogenase  endoplasmic reticulum, EC 1.1.1.363, 1.1.1.49
   D Glucose 6 phosphate + Nicotinamide adenine dinucleotide phosphate → 6 phospho D glucono 1 5 lactone + H + Nicotinamide adenine dinucleotide phosphate reduced  (endoplasmic reticulum)

Subsystem: Pentose phosphate pathway